Cobalamin transport and metabolism - Nostoc sp. PCC 7107
KEGG pathway nos04980
Organism: Nostoc sp. PCC 7107 (Prokaryotes > Bacteria > Cyanobacteriota > Nostoc)
Projected from a reference pathway through KEGG orthologs, so not all of it need apply to this organism.
Class: Organismal Systems > Digestive system

Interactions and regulation (reference wiring, genes placed by orthology):
- Nos7107_3104 [MMAB] activates Cob(II)alamin by binding.

Genes:
- Nos7107_3104: cob(I)yrinic acid a,c-diamide adenosyltransferase [K00798; EC 2.5.1.17]
- Nos7107_1850: methionine synthase (B12-dependent) [K00548; EC 2.1.1.13]
